Path2Models BMID000000140977: Pyrimidine metabolism
Organism: Mycobacterium avium (strain 104)
54 reactions and 69 genes.
The model assigns no subsystems; reactions are grouped by the KEGG pathway of their KEGG reaction, so a group may be only a fragment of its pathway. Arrows are two-way because the pipeline did not curate directions.

- UDP + ADP <-> ATP + UMP(2-) in the intracellular. ATP:UMP phosphotransferase (EC 2.7.4.14, 2.7.4.22, 2.7.4.25, 2.7.4.4), encoded by MAV_3733 or MAV_3064 or MetaCyc_GH3Y_3733_MONOMER or MetaCyc_GH3Y_3064_MONOMER. KEGG R00158.
- uracil + 5-phosphoribosyl diphosphate <-> diphosphate(3-) + UMP(2-) in the intracellular. UMP:diphosphate phospho-alpha-D-ribosyltransferase (EC 2.4.2.9), encoded by MAV_3394 or MAV_4285 or MetaCyc_GH3Y_3394_MONOMER or MetaCyc_GH3Y_4286_MONOMER. KEGG R00966.
- orotate + 5-phosphoribosyl diphosphate <-> diphosphate(3-) + orotidine 5'-phosphate(3-) in the intracellular. Orotidine-5'-phosphate:diphosphate phospho-alpha-D-ribosyl-transferase (EC 2.4.2.10), encoded by MAV_4790 or MetaCyc_GH3Y_4790_MONOMER. KEGG R01870.
- H(+) + orotidine 5'-phosphate(3-) <-> CO(2) + UMP(2-) in the intracellular. orotidine-5'-phosphate carboxy-lyase (UMP-forming) (EC 4.1.1.23), encoded by MAV_3388 or MetaCyc_GH3Y_3388_MONOMER. KEGG R00965.
- H(+) + diphosphate(3-) + UMP(2-) <-> UTP (3-) + H2O in the intracellular. Uridine triphosphate pyrophosphohydrolase (EC 3.1.3.31, 3.1.4.1, 3.6.1.19, 3.6.1.23, 3.6.1.8, 3.6.1.9), encoded by MAV_1162 or MAV_1558. KEGG R00662.
- diphosphate(3-) + A 3'-phosphopolynucleotide <-> UTP (3-) + A 3'-phosphopolynucleotide in the intracellular. UTP:RNA uridylyltransferase (EC 2.7.7.48, 2.7.7.52, 2.7.7.6), encoded by MAV_3384 or MAV_4398 or MAV_4502 or MAV_4503. KEGG R00443.
- UDP + A 3'-phosphopolynucleotide <-> A 3'-phosphopolynucleotide + phosphate in the intracellular. polyribonucleotide:phosphate uridylyltransferase (EC 2.7.7.8), encoded by MAV_3676. KEGG R00438.
- A 3'-phosphopolynucleotide + CTP(3-) <-> diphosphate(3-) + A 3'-phosphopolynucleotide in the intracellular. CTP:RNA cytidylyltransferase (DNA-directed) (EC 2.7.7.48, 2.7.7.6), encoded by MAV_3384 or MAV_4398 or MAV_4502 or MAV_4503. KEGG R00442.
- CDP + A 3'-phosphopolynucleotide <-> A 3'-phosphopolynucleotide + phosphate in the intracellular. polyribonucleotide:phosphate cytidylyltransferase (EC 2.7.7.8), encoded by MAV_3676. KEGG R00440.
- diphosphate(3-) + DNA <-> dCTP(3-) + DNA in the intracellular. Deoxycytidine triphosphate:DNA deoxynucleotidyltransferase (DNA-directed) (EC 2.7.7.7), encoded by MAV_0002 or MAV_0382 or MAV_0391 or MAV_0520 or MAV_1769 or MAV_2300 or MAV_3155 or MAV_3224. KEGG R00377.
- H(+) + ATP + dCDP <-> dCTP(3-) + ADP in the intracellular. ATP:dCDP phosphotransferase (EC 2.7.4.6), encoded by MAV_1727 or MetaCyc_GH3Y_1727_MONOMER. KEGG R02326.
- H(+) + H2O + dCTP(3-) <-> NH4(+) + dUTP(3-) in the intracellular. dCTP aminohydrolase (EC 3.5.4.13, 3.5.4.14), encoded by MAV_4828 or MetaCyc_GH3Y_324_MONOMER or MetaCyc_GH3Y_4828_MONOMER. KEGG R02325.
- H2O + dUTP(3-) <-> H(+) + diphosphate(3-) + dUMP in the intracellular. dUTP nucleotidohydrolase (EC 3.6.1.19, 3.6.1.23), encoded by MAV_3589 or MAV_1162 or MAV_1558 or MetaCyc_GH3Y_3589_MONOMER. KEGG R02100.
- H(+) + (6R)-5,10-methylenetetrahydrofolate + dUMP + NADPH <-> dTMP + NADP(+) + (6S)-5,6,7,8-tetrahydrofolate in the intracellular. 5,10-methylenetetrahydrofolate,NADPH:dUMP C-methyltransferase (EC 2.1.1.148), encoded by MAV_3645 or MetaCyc_GH3Y_3645_MONOMER. KEGG R06613.
- (6R)-5,10-methylenetetrahydrofolate + dUMP <-> dTMP + dihydrofolate(2-) in the intracellular. 5,10-Methylenetetrahydrofolate:dUMP C-methyltransferase (EC 2.1.1.45), encoded by MAV_3652 or MetaCyc_GH3Y_3610_MONOMER or MetaCyc_GH3Y_3652_MONOMER. KEGG R02101.
- dTDP + ADP <-> dTMP + ATP in the intracellular. ATP:dTMP phosphotransferase (EC 2.7.4.12, 2.7.4.9), encoded by MAV_4210 or MetaCyc_GH3Y_4210_MONOMER. KEGG R02094.
- H(+) + dTMP + ADP <-> ATP + thymidine in the intracellular. ATP:thymidine 5'-phosphotransferase (EC 2.7.1.21), no gene assigned. KEGG R01567.
- thymidine + phosphate <-> thymine + 2-deoxy-alpha-D-ribose 1-phosphate(2-) in the intracellular. thymidine:phosphate deoxy-alpha-D-ribosyltransferase (EC 2.4.2.2, 2.4.2.4), encoded by MAV_4295 or MetaCyc_GH3Y_4295_MONOMER. KEGG R01570.
- 2'-deoxyuridine + phosphate <-> uracil + 2-deoxy-alpha-D-ribose 1-phosphate(2-) in the intracellular. deoxyuridine:orthophosphate 2-deoxy-D-ribosyltransferase (EC 2.4.2.1, 2.4.2.2, 2.4.2.23, 2.4.2.4), encoded by MAV_4284 or MAV_4295 or MetaCyc_GH3Y_4295_MONOMER. KEGG R02484.
- H(+) + (Z)-3-ureidoacrylate peracid + flavin mononucleotide <-> uracil + FMNH2 + dioxygen in the intracellular. uracil,FMNH2:oxygen oxidoreductase (uracil hydroxylating, ring-opening) (EC 1.14.99.46), no gene assigned. KEGG R09936.
- H(+) + H2O + cytosine <-> NH4(+) + uracil in the intracellular. Cytosine aminohydrolase (EC 3.5.4.1), no gene assigned. KEGG R00974.
- H(+) + H2O + CTP(3-) <-> UTP (3-) + NH4(+) in the intracellular. CTP aminohydrolase (EC 3.5.4.13), encoded by MAV_4828. KEGG R00568.
- 2 H(+) + CTP(3-) + ADP + phosphate <-> UTP (3-) + NH4(+) + ATP in the intracellular. UTP:ammonia ligase (ADP-forming) (EC 6.3.4.2), encoded by MAV_3072. KEGG R00571.
- H(+) + H2O + cytidine <-> NH4(+) + uridine in the intracellular. Cytidine aminohydrolase (EC 3.5.4.5), encoded by MAV_4296 or MetaCyc_GH3Y_777_MONOMER or MetaCyc_GH3Y_4296_MONOMER. KEGG R01878.
- H(+) + H2O + 2'-deoxycytidine <-> NH4(+) + 2'-deoxyuridine in the intracellular. Deoxycytidine aminohydrolase (EC 3.5.4.14, 3.5.4.5), encoded by MAV_4296 or MetaCyc_GH3Y_324_MONOMER. KEGG R02485.
- H(+) + H2O + (Z)-3-aminoacrylate <-> NH4(+) + 3-oxopropanoate in the intracellular. R09983 (EC 3.5.1.-), no gene assigned. KEGG R09983.
- H(+) + 3-oxopropanoate + NADPH <-> NADP(+) + 3-hydroxypropanoate in the intracellular. 3-hydroxypropionate:NADP+ oxidoreductase (EC 1.1.1.-, 1.1.1.298), no gene assigned. KEGG R09289.
- H(+) + thioredoxin disulfide + NADPH <-> thioredoxin + NADP(+) in the intracellular. NADPH:oxidized-thioredoxin oxidoreductase (EC 1.6.4.5, 1.8.1.9), encoded by MAV_5301 or MetaCyc_GH3Y_5301_MONOMER. KEGG R02016.
- thioredoxin + UDP <-> thioredoxin disulfide + H2O + dUDP in the intracellular. 2'-Deoxyuridine 5'-diphosphate:oxidized-thioredoxin 2'-oxidoreductase (EC 1.17.4.1), encoded by MAV_3913 or MAV_3919 or MAV_4937 or MetaCyc_GH3Y_3913_MONOMER or MetaCyc_GH3Y_3919_MONOMER or MetaCyc_GH3Y_4937_MONOMER. KEGG R02018.
- H(+) + ATP + dUDP <-> dUTP(3-) + ADP in the intracellular. ATP:dUDP phosphotransferase (EC 2.7.4.6), encoded by MAV_1727 or MetaCyc_GH3Y_1727_MONOMER. KEGG R02331.
- dUDP + ADP <-> dUMP + ATP in the intracellular. ATP:dUMP phosphotransferase (EC 2.7.4.14, 2.7.4.22, 2.7.4.25, 2.7.4.4, 2.7.4.9, 2.7.4.-), encoded by MAV_4210. KEGG R02098.
- H(+) + H2O + dCMP(2-) <-> NH4(+) + dUMP in the intracellular. dCMP aminohydrolase (EC 3.5.4.12, 3.5.4.14), encoded by MetaCyc_GH3Y_777_MONOMER. KEGG R01663.
- thioredoxin + CDP <-> thioredoxin disulfide + H2O + dCDP in the intracellular. 2'-Deoxycytidine diphosphate:oxidized-thioredoxin 2'-oxidoreductase (EC 1.17.4.1), encoded by MAV_3913 or MAV_3919 or MAV_4937. KEGG R02024.
- dCDP + ADP <-> dCMP(2-) + ATP in the intracellular. ATP:dCMP phosphotransferase (EC 2.7.4.14, 2.7.4.25, 2.7.4.-), encoded by MAV_3064 or MetaCyc_GH3Y_3064_MONOMER. KEGG R01665.
- H2O + dCDP <-> H(+) + dCMP(2-) + phosphate in the intracellular. dCDP nucleotidohydrolase (EC 3.6.1.12, 3.6.1.15, 3.6.1.19, 3.6.1.6, 3.6.1.9), encoded by MAV_3064. KEGG R01667.
- H(+) + ADP + UMP(2-) <-> uridine + ATP in the intracellular. ATP:uridine 5'-phosphotransferase (EC 2.7.1.48), no gene assigned. KEGG R00964.
- H(+) + uridine + GTP <-> H(+) + GDP(2-) + UMP(2-) in the intracellular. GTP:uridine 5'-phosphotransferase (EC 2.7.1.48), no gene assigned. KEGG R00968.
- H(+) + cytidine + GTP <-> H(+) + GDP(2-) + CMP in the intracellular. GTP:cytidine 5'-phosphotransferase (EC 2.7.1.-, 2.7.1.48), no gene assigned. KEGG R00517.
- uridine + phosphate <-> uracil + alpha-D-ribose 1-phosphate(2-) in the intracellular. Uridine:phosphate alpha-D-ribosyltransferase (EC 2.4.2.2, 2.4.2.3), no gene assigned. KEGG R01876.
- H(+) + UDP + ATP <-> UTP (3-) + ADP in the intracellular. ATP:UDP phosphotransferase (EC 2.7.4.6), encoded by MAV_1727. KEGG R00156.
- 2 H(+) + CTP(3-) + ADP + L-glutamate + phosphate <-> UTP (3-) + H2O + ATP + L-glutamine zwitterion in the intracellular. UTP:L-glutamine amido-ligase (ADP-forming) (EC 6.3.4.2), encoded by MAV_3072 or MetaCyc_GH3Y_3072_MONOMER. KEGG R00573.
- H2O + 2 ATP + L-glutamine zwitterion + bicarbonate <-> 2 H(+) + carbamoyl phosphate(2-) + 2 ADP + L-glutamate + phosphate in the intracellular. hydrogen-carbonate:L-glutamine amido-ligase (ADP-forming, carbamate-phosphorylating) (EC 6.3.5.5), encoded by MAV_3389 or MAV_3390 or MetaCyc_GH3Y_1089_MONOMER or MetaCyc_GH3Y_3657_MONOMER or MetaCyc_GH3Y_3389_MONOMER or MetaCyc_GH3Y_3390_MONOMER. KEGG R00575.
- H(+) + N-carbamoyl-L-aspartate(2-) + phosphate <-> carbamoyl phosphate(2-) + L-aspartate(1-) in the intracellular. carbamoyl-phosphate:L-aspartate carbamoyltransferase (EC 2.1.3.2), encoded by MAV_3393 or MetaCyc_GH3Y_3393_MONOMER. KEGG R01397.
- diphosphate(3-) + DNA <-> dTTP(3-) + DNA in the intracellular. deoxythymidine triphosphate:DNA deoxynucleotidyltransferase (DNA-directed) (EC 2.7.7.7), encoded by MAV_0002 or MAV_0382 or MAV_0391 or MAV_0520 or MAV_1769 or MAV_2300 or MAV_3155 or MAV_3224. KEGG R00378.
- H(+) + dTDP + ATP <-> dTTP(3-) + ADP in the intracellular. ATP:dTDP phosphotransferase (EC 2.7.4.6), encoded by MAV_1727 or MetaCyc_GH3Y_1727_MONOMER. KEGG R02093.
- orotate + succinate(2-) <-> (S)-dihydroorotate + fumarate(2-) in the intracellular. (S)-dihydroorotate:fumarate oxidoreductase (EC 1.3.98.1), encoded by MAV_2353 or MetaCyc_GH3Y_2353_MONOMER. KEGG R01867.
- H2O + (S)-dihydroorotate <-> H(+) + N-carbamoyl-L-aspartate(2-) in the intracellular. (S)-dihydroorotate amidohydrolase (EC 3.5.2.3), encoded by MAV_3392 or MetaCyc_GH3Y_3392_MONOMER. KEGG R01993.
- orotate + a quinol <-> a quinone + (S)-dihydroorotate in the intracellular. (S)-dihydroorotate:quinone oxidoreductase (EC 1.3.5.2), encoded by MAV_2353. KEGG R01868.
- H(+) + NADH(2-) + orotate <-> (S)-dihydroorotate + NAD(+) in the intracellular. (S)-dihydroorotate:NAD+ oxidoreductase (EC 1.3.1.14, 1.3.3.2, 1.3.99.11), encoded by MAV_2353 or MetaCyc_GH3Y_2353_MONOMER. KEGG R01869.
- H2O + (Z)-3-ureidoacrylate + NAD(+) <-> NADH(2-) + (Z)-3-ureidoacrylate peracid in the intracellular. R09981, no gene assigned. KEGG R09981.
- H2O + (Z)-3-ureidoacrylate peracid <-> H(+) + (Z)-3-aminoperacrylic acid + carbamate in the intracellular. (Z)-3-ureidoacrylate-peracid amidohydrolase (EC 3.5.1.-, 3.5.1.110), no gene assigned. KEGG R09947.
- H(+) + CDP + ATP <-> CTP(3-) + ADP in the intracellular. ATP:CDP phosphotransferase (EC 2.7.4.3, 2.7.4.6), encoded by MAV_1727 or MetaCyc_GH3Y_1727_MONOMER. KEGG R00570.
- CDP + ADP <-> ATP + CMP in the intracellular. ATP:CMP phosphotransferase (EC 2.7.4.14, 2.7.4.25, 2.7.4.3), encoded by MAV_3064 or MetaCyc_GH3Y_3064_MONOMER. KEGG R00512.
- H(+) + CMP + ADP <-> ATP + cytidine in the intracellular. ATP:cytidine 5'-phosphotransferase (EC 2.7.1.-, 2.7.1.48, 2.7.1.76), no gene assigned. KEGG R00513.

Genes: MAV_3913, MAV_3919, MAV_4937, MetaCyc_GH3Y_3913_MONOMER, MetaCyc_GH3Y_3919_MONOMER, MetaCyc_GH3Y_4937_MONOMER, MAV_3733, MAV_3064, MetaCyc_GH3Y_3733_MONOMER, MetaCyc_GH3Y_3064_MONOMER, MAV_3645, MetaCyc_GH3Y_3645_MONOMER, MAV_3389, MAV_3390, MetaCyc_GH3Y_1089_MONOMER, MetaCyc_GH3Y_3657_MONOMER, MetaCyc_GH3Y_3389_MONOMER, MetaCyc_GH3Y_3390_MONOMER, MAV_3393, MetaCyc_GH3Y_3393_MONOMER, MAV_3392, MetaCyc_GH3Y_3392_MONOMER, MAV_2353, MetaCyc_GH3Y_2353_MONOMER, MAV_4790, MetaCyc_GH3Y_4790_MONOMER, MAV_3676, MAV_3384, MAV_4398, MAV_4502, MAV_4503, MAV_1727, MAV_4828, MAV_3072, MetaCyc_GH3Y_3072_MONOMER, MAV_3394, MAV_4285, MetaCyc_GH3Y_3394_MONOMER, MetaCyc_GH3Y_4286_MONOMER, MetaCyc_GH3Y_1727_MONOMER, MAV_4296, MetaCyc_GH3Y_777_MONOMER, MetaCyc_GH3Y_4296_MONOMER, MAV_5301, MetaCyc_GH3Y_5301_MONOMER, MetaCyc_GH3Y_324_MONOMER, MetaCyc_GH3Y_4828_MONOMER, MAV_0002, MAV_0382, MAV_0391, MAV_0520, MAV_1769, MAV_2300, MAV_3155, MAV_3224, MAV_3589, MAV_1162, MAV_1558, MetaCyc_GH3Y_3589_MONOMER, MAV_4210, MAV_4284, MAV_4295, MetaCyc_GH3Y_4295_MONOMER, MAV_3652, MetaCyc_GH3Y_3610_MONOMER, MetaCyc_GH3Y_3652_MONOMER, MetaCyc_GH3Y_4210_MONOMER, MAV_3388, MetaCyc_GH3Y_3388_MONOMER